Cardiolipin Biosynthesis CL(i-14:0/20:0/i-20:0/i-21:0) (PW334964)

Organism: Mus musculus
Category: Metabolic
Propagated by homology from PW248074

Description:
Cardiolipin (CL) is an important component of the inner mitochondrial membrane where it constitutes about 20% of the total lipid composition. It is essential for the optimal function of numerous enzymes that are involved in mitochondrial energy metabolism (Wikipedia). Cardiolipin biosynthesis occurs mainly in the mitochondria, but there also exists an alternative synthesis route for CDP-diacylglycerol that takes place in the endoplasmic reticulum. This second route may supplement this pathway. All membrane-localized enzymes are coloured dark green in the image. First, dihydroxyacetone phosphate (or glycerone phosphate) from glycolysis is used by the cytosolic enzyme glycerol-3-phosphate dehydrogenase [NAD(+)] to synthesize sn-glycerol 3-phosphate. Second, the mitochondrial outer membrane enzyme glycerol-3-phosphate acyltransferase esterifies an acyl-group to the sn-1 position of sn-glycerol 3-phosphate to form 1-acyl-sn-glycerol 3-phosphate (lysophosphatidic acid or LPA). Third, the enzyme 1-acyl-sn-glycerol-3-phosphate acyltransferase converts LPA into phosphatidic acid (PA or 1,2-diacyl-sn-glycerol 3-phosphate) by esterifying an acyl-group to the sn-2 position of the glycerol backbone. PA is then transferred to the inner mitochondrial membrane to continue cardiolipin synthesis. Fourth, magnesium-dependent phosphatidate cytidylyltransferase catalyzes the conversion of PA into CDP-diacylglycerol. Fifth, CDP-diacylglycerol--glycerol-3-phosphate 3-phosphatidyltransferase synthesizes phosphatidylglycerophosphate (PGP). Sixth, phosphatidylglycerophosphatase and protein-tyrosine phosphatase dephosphorylates PGP to form phosphatidylglycerol (PG). Last, cardiolipin synthase catalyzes the synthesis of cardiolipin by transferring a phosphatidyl group from a second CDP-diacylglycerol to PG. It requires a divalent metal cation cofactor.

Reactions among these elements:
1. Dihydroxyacetone phosphate + NADH => Glycerol 3-phosphate + NAD; catalyst: Glycerol-3-phosphate dehydrogenase [NAD(+)], cytoplasmic (Gpd1)
2. Isotetradecanoyl-CoA + Glycerol 3-phosphate => Coenzyme A + LysoPA(i-14:0/0:0); catalyst: Glycerol-3-phosphate acyltransferase

Proteins:
Glycerol-3-phosphate dehydrogenase [NAD(+)], cytoplasmic (Gpd1, P13707); Glycerol-3-phosphate dehydrogenase [NAD(+)], cytoplasmic (Gpd1, Q5DTS5); 1-Acyl-sn-glycerol-3-phosphate acyltransferase epsilon (Agpat5, Q9D1E8); 1-acyl-sn-glycerol-3-phosphate acyltransferase epsilon (Agpat5, Q8CGN6); Phosphatidate cytidylyltransferase 2 (Cds2, Q99L43); Phosphatidate cytidylyltransferase 2 (Cds2, Q6NSU1); CDP-diacylglycerol--glycerol-3-phosphate 3-phosphatidyltransferase, mitochondrial (Pgs1, Q8BHF7); CDP-diacylglycerol--glycerol-3-phosphate 3-phosphatidyltransferase, mitochondrial (Pgs1, Q8R4R7); Phosphatidylglycerophosphatase and protein-tyrosine phosphatase 1 (Ptpmt1, Q66GT5); Phosphatidylglycerophosphatase and protein-tyrosine phosphatase 1 (Ptpmt1, Q9D622); Glycerol-3-phosphate acyltransferase; Cardiolipin synthase

Genes in the diagram:
Gpam, Crls1

Metabolites:
CDP-DG(i-20:0/i-21:0); Coenzyme A; Cytidine monophosphate; Cytidine triphosphate; Dihydroxyacetone phosphate; Eicosanoyl-CoA; Glycerol 3-phosphate; Hydrogen Ion; Isotetradecanoyl-CoA; LysoPA(i-14:0/0:0); NAD; NADH; PG(16:0/16:0); Phosphate; Pyrophosphate; Water